Fluorobenzoate degradation in an organism or community that the file does not name
Subsystem of 1496.2547.PATRIC.KEGGprot.bhi (csbl/cdifficile_diet_interactions), a genome-scale metabolic model of an organism or community that the file does not name. It holds 3 reactions and 3 genes.
The model file names no subsystems; reactions are grouped by the subsystem or pathway that their identifiers have in BiGG, VMH, KEGG or MetaCyc, so a group may be only a fragment of its pathway.
Identifiers like pla:Plav_2252 are KEGG genes, often of other species, which seem to stand in for this genome's matching genes.

- 5-Fluoromuconolactone + H2O <=> F- + 2 H+ + Maleylacetate in the cytosol. 5-fluoromuconolactone lactonohydrolase (EC 3.1.1.45), encoded by pla:Plav_2252 or mgy:MGMSRv2__3679.
- 4-Fluoromuconolactone + H2O <=> 2 H+ + F- + Maleylacetate in the cytosol. 4-fluoromuconolactone lactonohydrolase (EC 3.1.1.45), encoded by pla:Plav_2252 or mgy:MGMSRv2__3679.
- 4-Fluoromuconolactone => 3-Fluoro-cis,cis-muconate + H+ in the cytosol. 4-fluoromuconolactone lyase (decyclizing) (EC 5.5.1.1), encoded by pdx:Psed_0821.

Genes: pla:Plav_2252, mgy:MGMSRv2__3679, pdx:Psed_0821